Generated by homology with MetaCyc database (JunGeng/Microbiota-D3): pyrimidine deoxyribonucleotides de novo biosynthesis II
Organism: Bifidobacterium longum NCC2705
3 reactions and 3 genes.

1. dCTP deaminase (DCTP-DEAM-RXN), EC 3.5.4.13
   dCTP + H+ + H2O => ammonium + dUTP  (system)
   Genes: NP_696670.1
   Rhea 22681; KEGG R02325

2. dTMP synthase;thymidylate synthase;5,10-methylenetetrahydrofolate:dUMP C-methyltransferase (THYMIDYLATESYN-RXN), EC 2.1.1.45
   dUMP + (-)CH2H4folate => DIHYDROFOLATE-GLU-N + dTMP  (system)
   Genes: NP_696816.1
   Rhea 12105; KEGG R02101

3. thymidylate kinase;dTMP kinase (DTMPKI-RXN), EC 2.7.4.12, 2.7.4.13, 2.7.4.9
   ATP + dTMP => ADP + dTDP  (system)
   Genes: NP_695677.1
   Rhea 13518; KEGG R02094

Genes: NP_695677.1, NP_696670.1, NP_696816.1